A KEGG organism pathway
Organism: Klebsiella sp. PCX (Prokaryotes > Bacteria > Enterobacteria > Klebsiella)
Projected from a reference pathway through KEGG orthologs, so not all of it need apply to this organism.
Only part of this genome's gene assignments is listed here.

[Reactions]
- L-Glutamate => L-Glutamyl 5-phosphate. ATP + L-Glutamate <=> ADP + L-Glutamyl 5-phosphate (R00239, EC 2.7.2.11). Catalysed by glutamate 5-kinase: proB (GQR96_04885).
- L-Glutamyl 5-phosphate => L-Glutamate 5-semialdehyde. L-Glutamate 5-semialdehyde + Orthophosphate + NADP+ <=> L-Glutamyl 5-phosphate + NADPH + H+ (R03313, EC 1.2.1.41). Catalysed by glutamate-5-semialdehyde dehydrogenase: proA (GQR96_04880).

The pathway described above: Carbapenem biosynthesis - Klebsiella sp. PCX
KEGG pathway klx00332
Class: Metabolism > Biosynthesis of other secondary metabolites
